Metabolic pathways - Bdellovibrio reynosensis (part 4 of 4)
KEGG pathway brey01100
Organism: Bdellovibrio reynosensis (Prokaryotes > Bacteria > Bdellovibrionota > Bdellovibrio)
Projected from a reference pathway through KEGG orthologs, so not all of it need apply to this organism.
Only part of this genome's gene assignments is listed here.

Further reactions
  1-(5'-Phosphoribosyl)-5-amino-4-imidazolecarboxamide <=> 5-Amino-4-imidazolecarboxyamide. 1-(5'-Phosphoribosyl)-5-amino-4-imidazolecarboxamide + Diphosphate <=> 5-Amino-4-imidazolecarboxyamide + 5-Phospho-alpha-D-ribose 1-diphosphate (R04378, EC 2.4.2.7). Catalysed by adenine phosphoribosyltransferase: MNR06_08320.
  Hypoxanthine <=> Adenine. Adenine + H2O <=> Hypoxanthine + Ammonia (R01244, EC 3.5.4.2). Catalysed by adenine deaminase: adeD (MNR06_16285).
  Hypoxanthine <=> Deoxyinosine. Deoxyinosine + Orthophosphate <=> Hypoxanthine + 2-Deoxy-D-ribose 1-phosphate (R02748, EC 2.4.2.1). Catalysed by purine-nucleoside phosphorylase: MNR06_12165.
  IMP <=> Hypoxanthine. IMP + Diphosphate <=> Hypoxanthine + 5-Phospho-alpha-D-ribose 1-diphosphate (R01132, EC 2.4.2.8). Catalysed by hypoxanthine phosphoribosyltransferase: hpt.
  3-Methyl-2-oxobutanoic acid <=> L-Valine. L-Valine + H2O + NAD+ <=> 3-Methyl-2-oxobutanoic acid + Ammonia + NADH + H+ (R01434, EC 1.4.1.9). Catalysed by leucine dehydrogenase: MNR06_03340.
  3-Methyl-2-oxobutanoic acid <=> [Dihydrolipoyllysine-residue (2-methylpropanoyl)transferase] S-(2-methylpropanoyl)dihydrolipoyllysine. 3-Methyl-2-oxobutanoic acid + Enzyme N6-(lipoyl)lysine <=> [Dihydrolipoyllysine-residue (2-methylpropanoyl)transferase] S-(2-methylpropanoyl)dihydrolipoyllysine + CO2 (R01701, EC 1.2.4.4). Catalysed by 2-oxoisovalerate dehydrogenase E1 component subunit beta: MNR06_07790.
  2-Oxobutanoate <=> 2-(alpha-Hydroxypropyl)thiamine diphosphate. 2-Oxobutanoate + Thiamin diphosphate <=> 2-(alpha-Hydroxypropyl)thiamine diphosphate + CO2 (R10996, EC 1.2.4.4). Catalysed by 2-oxoisovalerate dehydrogenase E1 component subunit beta: MNR06_07790.
  2-(alpha-Hydroxypropyl)thiamine diphosphate <=> Enzyme N6-(S-propyldihydrolipoyl)lysine. 2-(alpha-Hydroxypropyl)thiamine diphosphate + Enzyme N6-(lipoyl)lysine <=> Enzyme N6-(S-propyldihydrolipoyl)lysine + Thiamin diphosphate (R10997, EC 1.2.4.4). Catalysed by 2-oxoisovalerate dehydrogenase E1 component subunit beta: MNR06_07790.
  (S)-3-Methyl-2-oxopentanoic acid <=> L-Isoleucine. L-Isoleucine + NAD+ + H2O <=> (S)-3-Methyl-2-oxopentanoic acid + Ammonia + NADH + H+ (R02196, EC 1.4.1.9). Catalysed by leucine dehydrogenase: MNR06_03340.
  (S)-3-Methyl-2-oxopentanoic acid <=> [Dihydrolipoyllysine-residue (2-methylpropanoyl)transferase] S-(2-methylbutanoyl)dihydrolipoyllysine. (S)-3-Methyl-2-oxopentanoic acid + Enzyme N6-(lipoyl)lysine <=> [Dihydrolipoyllysine-residue (2-methylpropanoyl)transferase] S-(2-methylbutanoyl)dihydrolipoyllysine + CO2 (R04225, EC 1.2.4.4). Catalysed by 2-oxoisovalerate dehydrogenase E1 component subunit beta: MNR06_07790.
  D-Fructose 1-phosphate <=> Glycerone phosphate. D-Fructose 1-phosphate <=> Glycerone phosphate + D-Glyceraldehyde (R02568, EC 4.1.2.13). Catalysed by fructose-bisphosphate aldolase, class I: MNR06_02030.
  CTP <=> CMP. CTP + H2O <=> CMP + Diphosphate (R00515, EC 3.6.1.65, 3.6.1.9, 3.6.1.-). Catalysed by nucleoside triphosphate diphosphatase: mazG; nucleoside triphosphate pyrophosphatase: MNR06_09775; (d)CTP diphosphatase: MNR06_02445.
  Cytidine <=> Uridine. Cytidine + H2O <=> Uridine + Ammonia (R01878, EC 3.5.4.5). Catalysed by cytidine deaminase: MNR06_01715.
  Cytidine <=> Cytosine. Cytidine + Orthophosphate <=> Cytosine + alpha-D-Ribose 1-phosphate (R02296, EC 2.4.2.2). Catalysed by pyrimidine-nucleoside phosphorylase: MNR06_12170.
  CMP <=> Cytidine. ATP + Cytidine <=> ADP + CMP (R00513, EC 2.7.1.48). Catalysed by uridine kinase: udk (MNR06_09520).
  CMP <=> Cytidine. UTP + Cytidine <=> UDP + CMP (R00516). Catalysed by uridine kinase: udk.
  CMP <=> Cytidine. GTP + Cytidine <=> GDP + CMP (R00517, EC 2.7.1.48). Catalysed by uridine kinase: udk.
  CMP <=> Cytidine. dATP + Cytidine <=> dADP + CMP (R01548). Catalysed by uridine kinase: udk.
  CMP <=> Cytidine. dGTP + Cytidine <=> dGDP + CMP (R02091). Catalysed by uridine kinase: udk.
  CMP <=> Cytidine. dCTP + Cytidine <=> dCDP + CMP (R02371). Catalysed by uridine kinase: udk.
  CMP <=> Cytidine. dUTP + Cytidine <=> dUDP + CMP (R02372). Catalysed by uridine kinase: udk.
  CDP <=> CMP. ATP + CMP <=> ADP + CDP (R00512, EC 2.7.4.25). Catalysed by CMP/dCMP kinase: cmk (MNR06_07430).
  dCTP <=> dCMP. dCTP + H2O <=> dCMP + Diphosphate (R01668, EC 3.6.1.65). Catalysed by (d)CTP diphosphatase: MNR06_02445.
  dCTP <=> dUTP. dCTP + H2O <=> dUTP + Ammonia (R02325, EC 3.5.4.13). Catalysed by dCTP deaminase: dcd (MNR06_01830).
  dUDP <=> dUMP. ATP + dUMP <=> ADP + dUDP (R02098, EC 2.7.4.9). Catalysed by dTMP kinase: tmk.
  dUTP <=> UTP. UTP + Formate <=> dUTP + CO2 + H2O (R11635, EC 1.1.98.6). Catalysed by ribonucleoside-triphosphate reductase (formate): nrdD.
  CTP <=> dCTP. CTP + Formate <=> dCTP + CO2 + H2O (R11636, EC 1.1.98.6). Catalysed by ribonucleoside-triphosphate reductase (formate): nrdD.
  L-Lysine <=> (3S)-3,6-Diaminohexanoate (R00461, EC 5.4.3.2). Catalysed by lysine 2,3-aminomutase: MNR06_14535.
  L-Serine <=> L-Cysteine. L-Serine + Hydrogen sulfide <=> L-Cysteine + H2O (R00891, EC 4.2.1.22). Catalysed by cystathionine beta-synthase: MNR06_12395.
  L-Serine <=> 5,10-Methylenetetrahydromethanopterin. L-Serine + 5,6,7,8-Tetrahydromethanopterin <=> 5,10-Methylenetetrahydromethanopterin + Glycine + H2O (R09099, EC 2.1.2.1). Catalysed by glycine hydroxymethyltransferase: MNR06_03430.
  N-Acetyl-D-glucosamine <=> N-Acetyl-alpha-D-glucosamine 1-phosphate. N-Acetyl-D-glucosamine + ATP <=> N-Acetyl-alpha-D-glucosamine 1-phosphate + ADP (R08968, EC 2.7.1.162, 2.7.1.-). Catalysed by N-acetylmuramate 1-kinase: MNR06_12615.
  Chitobiose <=> N-Acetyl-D-glucosamine. Chitobiose + H2O <=> 2 N-Acetyl-D-glucosamine (R00022, EC 3.2.1.52). Catalysed by beta-N-acetylhexosaminidase: nagZ (MNR06_12585).
  Uroporphyrinogen I <=> Coproporphyrinogen I. Uroporphyrinogen I <=> Coproporphyrinogen I + 4 CO2 (R04972, EC 4.1.1.37). Catalysed by uroporphyrinogen decarboxylase: MNR06_14015.
  Heme <=> Heme O. Heme + H2O + trans,trans-Farnesyl diphosphate <=> Heme O + Diphosphate (R07411, EC 2.5.1.141). Catalysed by heme o synthase: MNR06_10530.
  Hydroxyproline <=> L-1-Pyrroline-3-hydroxy-5-carboxylate. Hydroxyproline + NAD+ <=> L-1-Pyrroline-3-hydroxy-5-carboxylate + NADH + H+ (R03291, EC 1.5.1.2). Catalysed by pyrroline-5-carboxylate reductase: MNR06_09795.
  Hydroxyproline <=> L-1-Pyrroline-3-hydroxy-5-carboxylate. Hydroxyproline + NADP+ <=> L-1-Pyrroline-3-hydroxy-5-carboxylate + NADPH + H+ (R03293, EC 1.5.1.2). Catalysed by pyrroline-5-carboxylate reductase: MNR06_09795.
  alpha-D-Ribose 1-phosphate <=> D-Ribose 5-phosphate (R01057, EC 5.4.2.2). Catalysed by phosphomannomutase / phosphoglucomutase: MNR06_11825.
  UMP <=> UTP. UTP + H2O <=> UMP + Diphosphate (R00662, EC 3.6.1.9, 3.6.1.-). Catalysed by nucleoside triphosphate diphosphatase: mazG; nucleoside triphosphate pyrophosphatase: MNR06_09775.
  UMP <=> Uracil. UMP + Diphosphate <=> Uracil + 5-Phospho-alpha-D-ribose 1-diphosphate (R00966, EC 2.4.2.9). Catalysed by uracil phosphoribosyltransferase: upp (MNR06_09515), MNR06_15090.
  UMP <=> Uridine. UTP + Uridine <=> UDP + UMP (R00967). Catalysed by uridine kinase: udk.
  UMP <=> Uridine. GTP + Uridine <=> GDP + UMP (R00968, EC 2.7.1.48). Catalysed by uridine kinase: udk.
  UMP <=> Uridine. ITP + Uridine <=> IDP + UMP (R00970). Catalysed by uridine kinase: udk.
  UMP <=> Uridine. dGTP + Uridine <=> dGDP + UMP (R01880). Catalysed by uridine kinase: udk.
  UMP <=> Uridine. dTTP + Uridine <=> dTDP + UMP (R02097). Catalysed by uridine kinase: udk.
  UMP <=> Uridine. dCTP + Uridine <=> dCDP + UMP (R02327). Catalysed by uridine kinase: udk.
  UMP <=> Uridine. dUTP + Uridine <=> dUDP + UMP (R02332). Catalysed by uridine kinase: udk.
  Thiamin diphosphate <=> Thiamin triphosphate. Thiamin diphosphate + ADP <=> Thiamin triphosphate + AMP (R11319, EC 2.7.4.3). Catalysed by adenylate kinase: MNR06_16160.
  Inositol 1-phosphate <=> myo-Inositol. Inositol 1-phosphate + H2O <=> myo-Inositol + Orthophosphate (R01185, EC 3.1.3.25). Catalysed by myo-inositol-1(or 4)-monophosphatase: MNR06_14580.
  2-Polyprenyl-6-methoxy-1,4-benzoquinone <=> 2-Polyprenyl-3-methyl-6-methoxy-1,4-benzoquinone. 2-Polyprenyl-6-methoxy-1,4-benzoquinone + S-Adenosyl-L-methionine <=> 2-Polyprenyl-3-methyl-6-methoxy-1,4-benzoquinone + S-Adenosyl-L-homocysteine (R08774). Catalysed by demethylmenaquinone methyltransferase / 2-methoxy-6-polyprenyl-1,4-benzoquinol methylase: ubiE.
  meso-2,6-Diaminoheptanedioate <=> UDP-N-acetylmuramoyl-L-alanyl-gamma-D-glutamyl-meso-2,6-diaminopimelate. ATP + UDP-N-acetylmuramoyl-L-alanyl-D-glutamate + meso-2,6-Diaminoheptanedioate <=> ADP + Orthophosphate + UDP-N-acetylmuramoyl-L-alanyl-gamma-D-glutamyl-meso-2,6-diaminopimelate (R02788, EC 6.3.2.13). Catalysed by UDP-N-acetylmuramoyl-L-alanyl-D-glutamate--2,6-diaminopimelate ligase: MNR06_15130.
  UDP-N-acetylmuramoyl-L-alanyl-D-glutamyl-6-carboxy-L-lysyl-D-alanyl-D-alanine <=> Undecaprenyl-diphospho-N-acetylmuramoyl-L-alanyl-D-glutamyl-meso-2,6-diaminopimeloyl-D-alanyl-D-alanine. UDP-N-acetylmuramoyl-L-alanyl-D-glutamyl-6-carboxy-L-lysyl-D-alanyl-D-alanine + di-trans,poly-cis-Undecaprenyl phosphate <=> UMP + Undecaprenyl-diphospho-N-acetylmuramoyl-L-alanyl-D-glutamyl-meso-2,6-diaminopimeloyl-D-alanyl-D-alanine (R05630, EC 2.7.8.13). Catalysed by phospho-N-acetylmuramoyl-pentapeptide-transferase: mraY (MNR06_15145).
  Undecaprenyl-diphospho-N-acetylmuramoyl-L-alanyl-D-glutamyl-meso-2,6-diaminopimeloyl-D-alanyl-D-alanine <=> Undecaprenyl-diphospho-N-acetylmuramoyl-(N-acetylglucosamine)-L-alanyl-D-glutamyl-meso-2,6-diaminopimeloyl-D-alanyl-D-alanine. Undecaprenyl-diphospho-N-acetylmuramoyl-L-alanyl-D-glutamyl-meso-2,6-diaminopimeloyl-D-alanyl-D-alanine + UDP-N-acetyl-alpha-D-glucosamine <=> Undecaprenyl-diphospho-N-acetylmuramoyl-(N-acetylglucosamine)-L-alanyl-D-glutamyl-meso-2,6-diaminopimeloyl-D-alanyl-D-alanine + UDP (R05032, EC 2.4.1.227). Catalysed by UDP-N-acetylglucosamine--N-acetylmuramyl-(pentapeptide) pyrophosphoryl-undecaprenol N-acetylglucosamine transferase: murG (MNR06_15165).
  UDP-glucose <=> D-Glucose 1-phosphate. UDP-glucose + H2O <=> UMP + D-Glucose 1-phosphate (R00287, EC 3.6.1.9). Catalysed by nucleoside triphosphate diphosphatase: mazG.
  Sucrose <=> D-Glucose + D-Fructose. Sucrose + H2O <=> D-Fructose + D-Glucose (R00801, EC 3.2.1.20). Catalysed by alpha-glucosidase: MNR06_16325.
  D-Glucuronolactone <=> D-Glucarate. D-Glucuronolactone + NAD+ + 2 H2O <=> D-Glucarate + NADH + H+ (R02957, EC 1.2.1.3). Catalysed by aldehyde dehydrogenase (NAD+): MNR06_02285.
  Indole-3-acetaldehyde <=> Indole-3-acetate. Indole-3-acetaldehyde + NAD+ + H2O <=> Indole-3-acetate + NADH + H+ (R02678, EC 1.2.1.3). Catalysed by aldehyde dehydrogenase (NAD+): MNR06_02285.
  Nicotinate D-ribonucleotide <=> Deamino-NAD+. Deamino-NAD+ + H2O <=> AMP + Nicotinate D-ribonucleotide (R03004, EC 3.6.1.9). Catalysed by nucleoside triphosphate diphosphatase: mazG.
  Nicotinate D-ribonucleoside <=> Nicotinate. Nicotinate D-ribonucleoside + Orthophosphate <=> Nicotinate + alpha-D-Ribose 1-phosphate + H+ (R02295, EC 2.4.2.1). Catalysed by purine-nucleoside phosphorylase: MNR06_12165.
  NAD+ <=> NADP+. ATP + NAD+ <=> ADP + NADP+ (R00104, EC 2.7.1.23). Catalysed by NAD+ kinase: MNR06_15270.
  NAD+ <=> Nicotinamide. NAD+ + Histone N6-acetyl-L-lysine + H2O <=> Nicotinamide + Histone-L-lysine + O-Acetyl-ADP-ribose + H+ (R10633, EC 2.3.1.286). Catalysed by NAD-dependent protein deacetylase/lipoamidase: cobB (MNR06_00330).
  NAD+ <=> Nicotinamide. NAD+ + Protein N6-acetyl-L-lysine + H2O <=> Nicotinamide + Protein lysine + O-Acetyl-ADP-ribose + H+ (R10634, EC 2.3.1.286). Catalysed by NAD-dependent protein deacetylase/lipoamidase: cobB.
  dGDP <=> dGTP. dGTP + Pyruvate <=> dGDP + Phosphoenolpyruvate (R01858, EC 2.7.1.40). Catalysed by pyruvate kinase: pyk.
  dGDP <=> dGMP. ATP + dGMP <=> ADP + dGDP (R02090, EC 2.7.4.8). Catalysed by guanylate kinase: gmk.
  dCDP <=> dCMP. ATP + dCMP <=> ADP + dCDP (R01665, EC 2.7.4.25). Catalysed by CMP/dCMP kinase: cmk.
  4-Methyl-2-oxopentanoate <=> L-Leucine. L-Leucine + H2O + NAD+ <=> 4-Methyl-2-oxopentanoate + Ammonia + NADH + H+ (R01088, EC 1.4.1.9). Catalysed by leucine dehydrogenase: MNR06_03340.
  Links Enzyme N6-(lipoyl)lysine + 4-Methyl-2-oxopentanoate and [Dihydrolipoyllysine-residue (2-methylpropanoyl)transferase] S-(3-methylbutanoyl)dihydrolipoyllysine. 4-Methyl-2-oxopentanoate + Enzyme N6-(lipoyl)lysine <=> [Dihydrolipoyllysine-residue (2-methylpropanoyl)transferase] S-(3-methylbutanoyl)dihydrolipoyllysine + CO2 (R01702, EC 1.2.4.4). Catalysed by 2-oxoisovalerate dehydrogenase E1 component subunit beta: MNR06_07790.
  L-Alanine <=> Pyruvate. L-Alanine + NAD+ + H2O <=> Pyruvate + Ammonia + NADH + H+ (R00396, EC 1.4.1.1). Catalysed by alanine dehydrogenase: ald (MNR06_01615).
  Pyridoxal phosphate <=> Pyridoxamine phosphate. Pyridoxamine phosphate + H2O + Oxygen <=> Pyridoxal phosphate + Ammonia + Hydrogen peroxide (R00277, EC 1.4.3.5). Catalysed by pyridoxamine 5'-phosphate oxidase: pdxH.
  O-Phospho-L-serine <=> L-Cysteine. O-Phospho-L-serine + Hydrogen sulfide <=> L-Cysteine + Orthophosphate (R07274, EC 2.5.1.47). Catalysed by cysteine synthase: cysK.
  Thymine <=> Thymidine. Thymidine + Orthophosphate <=> Thymine + 2-Deoxy-D-ribose 1-phosphate (R01570, EC 2.4.2.2). Catalysed by pyrimidine-nucleoside phosphorylase: MNR06_12170.
  Thymidine <=> dTMP. ATP + Thymidine <=> ADP + dTMP (R01567, EC 2.7.1.21). Catalysed by thymidine kinase: MNR06_14180.
  dTTP <=> dTMP. dTTP + H2O <=> dTMP + Diphosphate (R11323, EC 3.6.1.9, 3.6.1.-). Catalysed by nucleoside triphosphate diphosphatase: mazG; nucleoside triphosphate pyrophosphatase: MNR06_09775.
  Thymidine <=> dTMP. dTMP + H2O <=> Thymidine + Orthophosphate (R01569, EC 3.1.3.89). Catalysed by 5'-nucleotidase: MNR06_00395.
  3-Hydroxypimeloyl-CoA <=> 3-Oxopimeloyl-CoA. 3-Hydroxypimeloyl-CoA + NAD+ <=> 3-Oxopimeloyl-CoA + NADH + H+ (R05305, EC 1.1.1.35). Catalysed by 3-hydroxyacyl-CoA dehydrogenase / enoyl-CoA hydratase / 3-hydroxybutyryl-CoA epimerase: MNR06_04110.
  3-Oxopimeloyl-CoA <=> Glutaryl-CoA. 3-Oxopimeloyl-CoA + CoA <=> Glutaryl-CoA + Acetyl-CoA (R05586, EC 2.3.1.16). Catalysed by acetyl-CoA acyltransferase: MNR06_04115.
  HCO3- <=> CO2. HCO3- + H+ <=> CO2 + H2O (R10092, EC 4.2.1.1). Catalysed by carbonic anhydrase: MNR06_13165; carbonic anhydrase: MNR06_03145.
  Starch <=> Dextrin. Starch <=> Dextrin + Maltose (R02112, EC 3.2.1.1). Catalysed by alpha-amylase: MNR06_13245.
  Maltodextrin <=> Maltose. Maltodextrin + H2O <=> Maltose (R11262, EC 3.2.1.1). Catalysed by alpha-amylase: MNR06_13245.
  Maltose <=> D-Glucose. Maltose + H2O <=> 2 D-Glucose (R00028, EC 3.2.1.20). Catalysed by alpha-glucosidase: MNR06_16325.
  Tetrahydrobiopterin <=> 4a-Hydroxytetrahydrobiopterin. L-Phenylalanine + Tetrahydrobiopterin + Oxygen <=> L-Tyrosine + 4a-Hydroxytetrahydrobiopterin (R07211, EC 1.14.16.1). Catalysed by phenylalanine-4-hydroxylase: MNR06_13635.
  4a-Hydroxytetrahydrobiopterin <=> Dihydrobiopterin. 4a-Hydroxytetrahydrobiopterin <=> Dihydrobiopterin + H2O (R04734, EC 4.2.1.96). Catalysed by 4a-hydroxytetrahydrobiopterin dehydratase: MNR06_00035.
  Tetrahydrobiopterin <=> 7,8-Dihydrobiopterin. Tetrahydrobiopterin + NADP+ <=> 7,8-Dihydrobiopterin + NADPH + H+ (R11765, EC 1.5.1.3). Catalysed by dihydrofolate reductase: MNR06_15060.
  Propanoate <=> Propanoyl-CoA. ATP + Propanoate + CoA <=> AMP + Diphosphate + Propanoyl-CoA (R00925, EC 6.2.1.1). Catalysed by acetyl-CoA synthetase: acs, MNR06_09615.
  D-Tagatose 6-phosphate <=> D-Tagatose 1,6-bisphosphate. D-Tagatose 6-phosphate + ATP <=> D-Tagatose 1,6-bisphosphate + ADP (R03236, EC 2.7.1.11). Catalysed by 6-phosphofructokinase 1: pfkA.
  D-Tagatose 6-phosphate <=> D-Tagatose 1,6-bisphosphate. CTP + D-Tagatose 6-phosphate <=> CDP + D-Tagatose 1,6-bisphosphate (R03237, EC 2.7.1.11). Catalysed by 6-phosphofructokinase 1: pfkA.
  D-Tagatose 6-phosphate <=> D-Tagatose 1,6-bisphosphate. UTP + D-Tagatose 6-phosphate <=> UDP + D-Tagatose 1,6-bisphosphate (R03238, EC 2.7.1.11). Catalysed by 6-phosphofructokinase 1: pfkA.
  D-Tagatose 6-phosphate <=> D-Tagatose 1,6-bisphosphate. ITP + D-Tagatose 6-phosphate <=> IDP + D-Tagatose 1,6-bisphosphate (R03239, EC 2.7.1.11). Catalysed by 6-phosphofructokinase 1: pfkA.
  myo-Inositol 4-phosphate <=> myo-Inositol. myo-Inositol 4-phosphate + H2O <=> myo-Inositol + Orthophosphate (R01186, EC 3.1.3.25). Catalysed by myo-inositol-1(or 4)-monophosphatase: MNR06_14580.
  4-Aminobutyraldehyde <=> 4-Aminobutanoate. 4-Aminobutyraldehyde + NADP+ + H2O <=> 4-Aminobutanoate + NADPH + H+ (R01986, EC 1.2.1.3). Catalysed by aldehyde dehydrogenase (NAD+): MNR06_02285.
  4-Aminobutyraldehyde <=> 4-Aminobutanoate. 4-Aminobutyraldehyde + NAD+ + H2O <=> 4-Aminobutanoate + NADH + H+ (R02549, EC 1.2.1.3). Catalysed by aldehyde dehydrogenase (NAD+): MNR06_02285.
  L-Glutamate 5-semialdehyde <=> L-Glutamate. L-Glutamate 5-semialdehyde + NAD+ + H2O <=> L-Glutamate + NADH + H+ (R00245, EC 1.2.1.88). Catalysed by RHH-type transcriptional regulator, proline utilization regulon repressor / proline dehydrogenase / delta 1-pyrroline-5-carboxylate dehydrogenase: pruA.
  UDP-L-arabinose <=> UDP-L-arabinofuranose (R09009, EC 5.4.99.9). Catalysed by UDP-galactopyranose mutase: glf.
  sn-Glycerol 3-phosphate <=> Glycerol. ATP + Glycerol <=> ADP + sn-Glycerol 3-phosphate (R00847, EC 2.7.1.30). Catalysed by glycerol kinase: glpK (MNR06_00610).
  sn-Glycerol 3-phosphate <=> Glycerone phosphate. sn-Glycerol 3-phosphate + FAD <=> Glycerone phosphate + FADH2 (R00848, EC 1.1.5.3). Catalysed by glycerol-3-phosphate dehydrogenase: MNR06_11045.
  CDP-diacylglycerol <=> Phosphatidylglycerophosphate. CDP-diacylglycerol + sn-Glycerol 3-phosphate <=> CMP + Phosphatidylglycerophosphate (R01801, EC 2.7.8.5). Catalysed by CDP-diacylglycerol---glycerol-3-phosphate 3-phosphatidyltransferase: pgsA (MNR06_03870).
  Phosphatidylglycerophosphate <=> Phosphatidylglycerol. Phosphatidylglycerophosphate + H2O <=> Phosphatidylglycerol + Orthophosphate (R02029, EC 3.1.3.27). Catalysed by phosphatidylglycerophosphatase A: MNR06_09605.
  Cys-Gly <=> Glycine + L-Cysteine. Cys-Gly + H2O <=> L-Cysteine + Glycine (R00899, EC 3.4.11.1, 3.4.11.2). Catalysed by leucyl aminopeptidase: MNR06_12735; aminopeptidase N: pepN (MNR06_01440).
  R-S-Cysteinylglycine <=> S-Substituted L-cysteine. R-S-Cysteinylglycine + H2O <=> S-Substituted L-cysteine + Glycine (R04951, EC 3.4.11.1, 3.4.11.2). Catalysed by leucyl aminopeptidase: MNR06_12735; aminopeptidase N: pepN.
  Glutathione disulfide <=> Glutathione. Hydrogen peroxide + 2 Glutathione <=> Glutathione disulfide + 2 H2O (R00274, EC 1.11.1.9). Catalysed by glutathione peroxidase: MNR06_03750, MNR06_09490.
  Nitroalkane <=> Nitrite. Ethylnitronate + Oxygen + Reduced FMN <=> Acetaldehyde + Nitrite + FMN + H2O (R00025, EC 1.13.12.16). Catalysed by nitronate monooxygenase: MNR06_02760.
  Peptide <=> L-Proline. Peptide + H2O <=> L-Proline + Peptide (R00135, EC 3.4.11.5). Catalysed by proline iminopeptidase: pip (MNR06_13840).
  L-Asparagine <=> L-Aspartate. L-Asparagine + H2O <=> L-Aspartate + Ammonia (R00485, EC 3.5.1.1). Catalysed by L-asparaginase: MNR06_13275.
  ITP <=> IMP. ITP + H2O <=> IMP + Diphosphate (R00720, EC 3.6.1.66). Catalysed by XTP/dITP diphosphohydrolase: rdgB; nucleoside triphosphate diphosphatase: mazG.
  ITP <=> IDP. ATP + IDP <=> ADP + ITP (R00722, EC 2.7.4.6). Catalysed by nucleoside-diphosphate kinase: ndk.
  Ethanol <=> Acetaldehyde. Ethanol + NADP+ <=> Acetaldehyde + NADPH + H+ (R00746, EC 1.1.1.2). Catalysed by alcohol dehydrogenase (NADP+): MNR06_05650.
  Dolichyl phosphate D-mannose <=> GDP-mannose + Dolichyl phosphate. GDP-mannose + Dolichyl phosphate <=> GDP + Dolichyl phosphate D-mannose (R01009, EC 2.4.1.83). Catalysed by dolichol-phosphate mannosyltransferase: MNR06_05225.
  ADP-ribose <=> D-Ribose 5-phosphate. ADP-ribose + H2O <=> AMP + D-Ribose 5-phosphate (R01054, EC 3.6.1.13, 3.6.1.-). Catalysed by ADP-ribose diphosphatase: MNR06_15235.
  Cob(I)alamin <=> Cobamide coenzyme. ATP + Cob(I)alamin <=> Triphosphate + Cobamide coenzyme (R01492, EC 2.5.1.17). Catalysed by cob(I)alamin adenosyltransferase: MNR06_05080.
  Deoxycytidine <=> dCMP. dCMP + H2O <=> Deoxycytidine + Orthophosphate (R01664, EC 3.1.3.89). Catalysed by 5'-nucleotidase: MNR06_00395.
  Pyridoxal <=> Pyridoxamine. Pyridoxamine + H2O + Oxygen <=> Pyridoxal + Ammonia + Hydrogen peroxide (R01710, EC 1.4.3.5). Catalysed by pyridoxamine 5'-phosphate oxidase: pdxH.
  Pyridoxal <=> Pyridoxine. Pyridoxine + Oxygen <=> Pyridoxal + Hydrogen peroxide (R01711, EC 1.4.3.5). Catalysed by pyridoxamine 5'-phosphate oxidase: pdxH.
  (R)-S-Lactoylglutathione <=> (R)-Lactate. (R)-S-Lactoylglutathione + H2O <=> Glutathione + (R)-Lactate (R01736, EC 3.1.2.6). Catalysed by hydroxyacylglutathione hydrolase: gloB (MNR06_02505).
  Imidazole-4-acetaldehyde <=> Imidazole-4-acetate. Imidazole-4-acetaldehyde + NAD+ + H2O <=> Imidazole-4-acetate + NADH + H+ (R04065, EC 1.2.1.3). Catalysed by aldehyde dehydrogenase (NAD+): MNR06_02285.
  Nicotinamide-beta-riboside <=> Nicotinamide. Nicotinamide-beta-riboside + Orthophosphate <=> Nicotinamide + alpha-D-Ribose 1-phosphate (R02294, EC 2.4.2.1). Catalysed by purine-nucleoside phosphorylase: MNR06_12165.
  Nicotinamide D-ribonucleotide <=> NAD+. NAD+ + H2O <=> AMP + Nicotinamide D-ribonucleotide (R00103, EC 3.6.1.9). Catalysed by nucleoside triphosphate diphosphatase: mazG.
  Nicotinamide D-ribonucleotide <=> NAD+. ATP + Nicotinamide D-ribonucleotide <=> Diphosphate + NAD+ (R00137, EC 2.7.7.18). Catalysed by nicotinate-nucleotide adenylyltransferase: nadD.
  Nicotinamide D-ribonucleotide <=> Nicotinate D-ribonucleotide. Nicotinamide D-ribonucleotide + H2O <=> Nicotinate D-ribonucleotide + Ammonia (R02322, EC 3.5.1.42). Catalysed by nicotinamide-nucleotide amidase: MNR06_09600.
  Deoxycytidine <=> Deoxyuridine. Deoxycytidine + H2O <=> Deoxyuridine + Ammonia (R02485, EC 3.5.4.5). Catalysed by cytidine deaminase: MNR06_01715.
  Deoxyuridine <=> dUMP. ATP + Deoxyuridine <=> ADP + dUMP (R02099, EC 2.7.1.21). Catalysed by thymidine kinase: MNR06_14180.
  Deoxyuridine <=> dUMP. dUMP + H2O <=> Deoxyuridine + Orthophosphate (R02102, EC 3.1.3.89). Catalysed by 5'-nucleotidase: MNR06_00395.
  Deoxyuridine <=> Uracil. Deoxyuridine + Orthophosphate <=> Uracil + 2-Deoxy-D-ribose 1-phosphate (R02484, EC 2.4.2.2, 2.4.2.1). Catalysed by pyrimidine-nucleoside phosphorylase: MNR06_12170; purine-nucleoside phosphorylase: MNR06_12165.
  2-Deoxy-D-ribose 5-phosphate <=> D-Glyceraldehyde 3-phosphate. 2-Deoxy-D-ribose 5-phosphate <=> D-Glyceraldehyde 3-phosphate + Acetaldehyde (R01066, EC 4.1.2.4). Catalysed by deoxyribose-phosphate aldolase: deoC (MNR06_12175).
  3-Oxoacyl-[acyl-carrier protein] <=> (3R)-3-Hydroxyacyl-[acyl-carrier protein]. (3R)-3-Hydroxyacyl-[acyl-carrier protein] + NADP+ <=> 3-Oxoacyl-[acyl-carrier protein] + NADPH + H+ (R02767, EC 1.1.1.100). Catalysed by 3-oxoacyl-[acyl-carrier protein] reductase: fabG.
  UDP-N-acetylmuramoyl-L-alanine <=> UDP-N-acetylmuramoyl-L-alanyl-D-glutamate. ATP + UDP-N-acetylmuramoyl-L-alanine + D-Glutamate <=> ADP + Orthophosphate + UDP-N-acetylmuramoyl-L-alanyl-D-glutamate (R02783, EC 6.3.2.9). Catalysed by UDP-N-acetylmuramoylalanine--D-glutamate ligase: murD (MNR06_15150).
  UDPMurNAc(oyl-L-Ala-D-gamma-Glu-L-Lys-D-Ala-D-Ala) <=> MurAc(oyl-L-Ala-D-gamma-Glu-L-Lys-D-Ala-D-Ala)-diphospho-undecaprenol. UDPMurNAc(oyl-L-Ala-D-gamma-Glu-L-Lys-D-Ala-D-Ala) + di-trans,poly-cis-Undecaprenyl phosphate <=> UMP + MurAc(oyl-L-Ala-D-gamma-Glu-L-Lys-D-Ala-D-Ala)-diphospho-undecaprenol (R05629, EC 2.7.8.13). Catalysed by phospho-N-acetylmuramoyl-pentapeptide-transferase: mraY.
  MurAc(oyl-L-Ala-D-gamma-Glu-L-Lys-D-Ala-D-Ala)-diphospho-undecaprenol <=> Undecaprenyl-diphospho-N-acetylmuramoyl-(N-acetylglucosamine)-L-alanyl-gamma-D-glutamyl-L-lysyl-D-alanyl-D-alanine. MurAc(oyl-L-Ala-D-gamma-Glu-L-Lys-D-Ala-D-Ala)-diphospho-undecaprenol + UDP-N-acetyl-alpha-D-glucosamine <=> Undecaprenyl-diphospho-N-acetylmuramoyl-(N-acetylglucosamine)-L-alanyl-gamma-D-glutamyl-L-lysyl-D-alanyl-D-alanine + UDP (R05662, EC 2.4.1.227). Catalysed by UDP-N-acetylglucosamine--N-acetylmuramyl-(pentapeptide) pyrophosphoryl-undecaprenol N-acetylglucosamine transferase: murG.
  XTP <=> Xanthosine 5'-phosphate. XTP + H2O <=> Xanthosine 5'-phosphate + Diphosphate (R02720, EC 3.6.1.66). Catalysed by XTP/dITP diphosphohydrolase: rdgB.
  Pantetheine <=> Pantetheine 4'-phosphate. ATP + Pantetheine <=> ADP + Pantetheine 4'-phosphate (R02971, EC 2.7.1.33). Catalysed by type III pantothenate kinase: MNR06_13540.
  UDP-N-acetylmuramoyl-L-alanine <=> UDP-N-acetylmuramate. ATP + UDP-N-acetylmuramate + L-Alanine <=> ADP + Orthophosphate + UDP-N-acetylmuramoyl-L-alanine (R03193, EC 6.3.2.8). Catalysed by UDP-N-acetylmuramate--alanine ligase: murC (MNR06_15170).
  4-Trimethylammoniobutanal <=> 4-Trimethylammoniobutanoate. 4-Trimethylammoniobutanal + NAD+ + H2O <=> 4-Trimethylammoniobutanoate + NADH + H+ (R03283, EC 1.2.1.3). Catalysed by aldehyde dehydrogenase (NAD+): MNR06_02285.
  Carbamate <=> Carbamoyl phosphate. ATP + Carbamate <=> ADP + Carbamoyl phosphate (R01395, EC 6.3.5.5). Catalysed by carbamoyl-phosphate synthase large subunit: carB; carbamoyl-phosphate synthase small subunit: carA.
  D-Allose 6-phosphate <=> D-Allulose 6-phosphate (R09030, EC 5.3.1.6). Catalysed by ribose 5-phosphate isomerase B: MNR06_03425.
  L-Selenocysteine <=> L-Alanine + Hydrogen selenide. L-Selenocysteine + Reduced acceptor <=> Hydrogen selenide + L-Alanine + Acceptor (R03599, EC 4.4.1.16). Catalysed by cysteine desulfurase / selenocysteine lyase: MNR06_11120.
  Glutaminyl-tRNA <=> L-Glutamyl-tRNA(Gln). Glutaminyl-tRNA + L-Glutamate + Orthophosphate + ADP <=> L-Glutamyl-tRNA(Gln) + L-Glutamine + ATP + H2O (R03905, EC 6.3.5.7). Catalysed by aspartyl-tRNA(Asn)/glutamyl-tRNA(Gln) amidotransferase subunit A: gatA (MNR06_11610); aspartyl-tRNA(Asn)/glutamyl-tRNA(Gln) amidotransferase subunit B: gatB (MNR06_11605); aspartyl-tRNA(Asn)/glutamyl-tRNA(Gln) amidotransferase subunit C: gatC (MNR06_11615).
  L-Glutamyl-tRNA(Gln) <=> L-Glutamate. ATP + L-Glutamate + tRNA(Gln) <=> AMP + Diphosphate + L-Glutamyl-tRNA(Gln) (R03651, EC 6.1.1.24). Catalysed by nondiscriminating glutamyl-tRNA synthetase: gltX.
  3-Hydroxyisovaleryl-CoA <=> 3-Methylcrotonyl-CoA. 3-Hydroxyisovaleryl-CoA <=> 3-Methylcrotonyl-CoA + H2O (R04137, EC 4.2.1.17). Catalysed by 3-hydroxyacyl-CoA dehydrogenase / enoyl-CoA hydratase / 3-hydroxybutyryl-CoA epimerase: MNR06_04110.
  (2S,3S)-3-Hydroxy-2-methylbutanoyl-CoA <=> 2-Methylacetoacetyl-CoA. (2S,3S)-3-Hydroxy-2-methylbutanoyl-CoA + NAD+ <=> 2-Methylacetoacetyl-CoA + NADH + H+ (R04203, EC 1.1.1.35). Catalysed by 3-hydroxyacyl-CoA dehydrogenase / enoyl-CoA hydratase / 3-hydroxybutyryl-CoA epimerase: MNR06_04110.
  (2S,3S)-3-Hydroxy-2-methylbutanoyl-CoA <=> 2-Methylbut-2-enoyl-CoA. (2S,3S)-3-Hydroxy-2-methylbutanoyl-CoA <=> 2-Methylbut-2-enoyl-CoA + H2O (R04204, EC 4.2.1.17). Catalysed by 3-hydroxyacyl-CoA dehydrogenase / enoyl-CoA hydratase / 3-hydroxybutyryl-CoA epimerase: MNR06_04110.
  5-Hydroxyindoleacetaldehyde <=> 5-Hydroxyindoleacetate. 5-Hydroxyindoleacetaldehyde + NAD+ + H2O <=> 5-Hydroxyindoleacetate + H+ + NADH (R04903, EC 1.2.1.3). Catalysed by aldehyde dehydrogenase (NAD+): MNR06_02285.
  Se-Methyl-L-selenocysteine <=> Methaneselenol. Se-Methyl-L-selenocysteine + H2O <=> Pyruvate + Ammonia + Methaneselenol (R09366, EC 4.4.1.1). Catalysed by cystathionine gamma-lyase: MNR06_12400.
  L-Selenomethionine <=> Methaneselenol. L-Selenomethionine + H2O <=> Methaneselenol + Ammonia + 2-Oxobutanoate (R04770, EC 4.4.1.1, 4.4.1.11). Catalysed by cystathionine gamma-lyase: MNR06_12400; methionine-gamma-lyase: MNR06_00860.
  L-Selenomethionine <=> Selenomethionyl-tRNA(Met). ATP + L-Selenomethionine + tRNA(Met) <=> AMP + Diphosphate + Selenomethionyl-tRNA(Met) (R04773, EC 6.1.1.10). Catalysed by methionyl-tRNA synthetase: metG (MNR06_04510), MNR06_05760.
  trans-3-Chloroacrylic acid <=> trans-3-Chloroallyl aldehyde. trans-3-Chloroallyl aldehyde + H2O <=> trans-3-Chloroacrylic acid + 2 H+ (R05237, EC 1.2.1.3). Catalysed by aldehyde dehydrogenase (NAD+): MNR06_02285.
  cis-3-Chloroacrylic acid <=> cis-3-Chloroallyl aldehyde. cis-3-Chloroallyl aldehyde + H2O <=> cis-3-Chloroacrylic acid + 2 H+ (R05238, EC 1.2.1.3). Catalysed by aldehyde dehydrogenase (NAD+): MNR06_02285.
  Chloroacetic acid <=> Chloroacetaldehyde. Chloroacetaldehyde + NAD+ + H2O <=> Chloroacetic acid + NADH + H+ (R05286, EC 1.2.1.3). Catalysed by aldehyde dehydrogenase (NAD+): MNR06_02285.
  Chloroacetic acid <=> Glycolate. Chloroacetic acid + H2O <=> Glycolate + Hydrochloric acid (R05287, EC 3.8.1.2). Catalysed by 2-haloacid dehalogenase: MNR06_03295.
  L-Allothreonine <=> Glycine. L-Allothreonine <=> Glycine + Acetaldehyde (R06171, EC 4.1.2.48). Catalysed by threonine aldolase: MNR06_04205.
  (R)-Lipoate <=> Lipoyl-AMP. ATP + (R)-Lipoate <=> Diphosphate + Lipoyl-AMP (R07770, EC 6.3.1.20). Catalysed by lipoate---protein ligase: MNR06_01505, MNR06_01515.
  L-Allothreonine <=> L-2-Amino-3-oxobutanoic acid. L-Allothreonine + NADP+ <=> L-2-Amino-3-oxobutanoic acid + NADPH + H+ (R10851, EC 1.1.1.381). Catalysed by 3-hydroxy acid dehydrogenase / malonic semialdehyde reductase: MNR06_06475.
  (S)-2-Aminobutanoate <=> 2-Oxobutanoate. (S)-2-Aminobutanoate + 2-Oxoglutarate <=> 2-Oxobutanoate + L-Glutamate (R10991, EC 2.6.1.42). Catalysed by branched-chain amino acid aminotransferase: MNR06_01220.
  (S)-2-Aminobutanoate <=> gamma-L-Glutamyl-L-2-aminobutyrate. ATP + L-Glutamate + (S)-2-Aminobutanoate <=> ADP + Orthophosphate + gamma-L-Glutamyl-L-2-aminobutyrate (R10993, EC 6.3.2.2). Catalysed by glutamate---cysteine ligase: gshA.
  (R)-Lipoate <=> Enzyme N6-(lipoyl)lysine. ATP + (R)-Lipoate + [Lipoyl-carrier protein]-L-lysine <=> Protein N6-(lipoyl)lysine + AMP + Diphosphate (R11143, EC 6.3.1.20). Catalysed by lipoate---protein ligase: MNR06_01505, MNR06_01515.
  (R)-Lipoate <=> Lipoylprotein. ATP + (R)-Lipoate + Glycine cleavage system H <=> Lipoylprotein + AMP + Diphosphate (R12433, EC 6.3.1.20). Catalysed by lipoate---protein ligase: MNR06_01505, MNR06_01515.
  Dihydrolipoate <=> Dihydrolipoyl-AMP. ATP + Dihydrolipoate <=> Dihydrolipoyl-AMP + Diphosphate (R12434). Catalysed by lipoate---protein ligase: MNR06_01505, MNR06_01515.
  Acyl-[acyl-carrier protein] + Malonyl-[acyl-carrier protein] <=> 3-Oxoacyl-[acyl-carrier protein] + CO2 + Acyl-carrier protein (R02768, EC 2.3.1.179). Catalysed by 3-oxoacyl-[acyl-carrier-protein] synthase II: fabF.

Other genes on the map
  MNR06_15740: fatty acid desaturase [K00507; EC 1.14.19.1]
  atpB (MNR06_11840): F0F1 ATP synthase subunit A [K02108]
  MNR06_11835: F-type H+-transporting ATPase subunit c [K02110]
  atpA (MNR06_11955): F0F1 ATP synthase subunit alpha [K02111; EC 7.1.2.2, 7.2.2.1]
  atpD (MNR06_11965): F0F1 ATP synthase subunit beta [K02112; EC 7.1.2.2, 7.2.2.1]
  atpC (MNR06_11970): ATP synthase F1 subunit epsilon [K02114]
  atpG (MNR06_11960): ATP synthase F1 subunit gamma [K02115]
  ctaD (MNR06_10545): cytochrome c oxidase subunit I [K02274; EC 7.1.1.9]
  coxB (MNR06_10550): cytochrome c oxidase subunit II [K02275; EC 7.1.1.9]
  MNR06_10540: cytochrome c oxidase subunit 3 family protein [K02276; EC 7.1.1.9]
  MNR06_10535: cytochrome C oxidase subunit IV family protein [K02277; EC 7.1.1.9]
  MNR06_15110: cell division protein [K03587; EC 3.4.16.4]
  mtgA (MNR06_16525): monofunctional biosynthetic peptidoglycan transglycosylase [K03814; EC 2.4.99.28]
  MNR06_13690: penicillin-binding protein [K05364]
  MNR06_12640: PBP1A family penicillin-binding protein [K05366; EC 2.4.99.28, 3.4.16.4]
  pbpC (MNR06_10490): penicillin-binding protein 1C [K05367; EC 2.4.99.28]
  mrdA (MNR06_01685): penicillin-binding protein 2 [K05515; EC 3.4.16.4]
  dacB (MNR06_15020): D-alanyl-D-alanine carboxypeptidase/D-alanyl-D-alanine-endopeptidase [K07259; EC 3.4.16.4, 3.4.21.-]
  ccoN (MNR06_01205): cytochrome-c oxidase, cbb3-type subunit I [K15862; EC 7.1.1.9]
  MNR06_09220: DoxX family membrane protein [K16937; EC 1.8.5.2]

Modules complete in this genome
  Cysteine biosynthesis, serine => cysteine (M00021)
  Adenine ribonucleotide biosynthesis, IMP => ADP,ATP (M00049)
  Guanine ribonucleotide biosynthesis, IMP => GDP,GTP (M00050)
  Pyrimidine ribonucleotide biosynthesis, UMP => UDP/UTP,CDP/CTP (M00052)
  Deoxyribonucleotide biosynthesis, ADP/GDP/CDP/UDP => dATP/dGTP/dCTP/dUTP (M00053)
  beta-Oxidation, acyl-CoA synthesis (M00086)
  CMP-KDO biosynthesis, ribulose-5P => CMP-KDO (M00063)
  Cysteine biosynthesis, homocysteine + serine => cysteine (M00338)
  Histidine degradation, histidine => N-formiminoglutamate => glutamate (M00045)
  Citrate cycle, first carbon oxidation, oxaloacetate => 2-oxoglutarate (M00010)
  Citrate cycle, second carbon oxidation, 2-oxoglutarate => oxaloacetate (M00011)
  Glyoxylate cycle (M00012)
  Glycolysis, core module involving three-carbon compounds (M00002)
  PRPP biosynthesis, ribose-5P => PRPP (M00005)
  NAD biosynthesis, aspartate => quinolinate => NAD (M00115)
  Pentose phosphate pathway, non-oxidative phase, fructose-6P => ribose-5P (M00007)
  Citrate cycle (TCA cycle, Krebs cycle) (M00009)
  Cytochrome c oxidase, prokaryotes (M00155)
  Glycine cleavage system (M00621)
  CAM (Crassulacean acid metabolism), dark (M00168)
  Pyruvate oxidation, pyruvate => acetyl-CoA (M00307)
  beta-Oxidation (M00087)
  CAM (Crassulacean acid metabolism), light (M00169)
  Pyrimidine deoxyribonucleotide biosynthesis, UDP => dTTP (M00938)
  Proline degradation, proline => glutamate (M00970)
  UDP-GlcNAc biosynthesis, prokaryotes, Fru-6P => UDP-GlcNAc (M00909)
  UDP-MurNAc biosynthesis, Fru-6P => UDP-MurNAc (M00995)
  PreQ1 biosynthesis, GTP => 7-Aminomethyl-7-deazaguanine (M00988)
  UDP-ManNAc3NAcA biosynthesis, UDP-GlcNAc => UDP-ManNAc3NAcA (M01035)
  UDP-Galf biosynthesis, UDP-Glc => UDP-Galf (M01004)
  Methylcitrate cycle (M00982)

Related pathways
  Glycolysis / Gluconeogenesis; Citrate cycle (TCA cycle); Pentose phosphate pathway; Pentose and glucuronate interconversions; Fructose and mannose metabolism; Galactose metabolism; Fatty acid biosynthesis; Fatty acid degradation; Ubiquinone and other terpenoid-quinone biosynthesis; Oxidative phosphorylation; Arginine biosynthesis; Purine metabolism; Pyrimidine metabolism; Alanine, aspartate and glutamate metabolism; Glycine, serine and threonine metabolism; Monobactam biosynthesis; Cysteine and methionine metabolism; Valine, leucine and isoleucine degradation; Valine, leucine and isoleucine biosynthesis; Lysine biosynthesis; Lysine degradation; Arginine and proline metabolism; Histidine metabolism; Tyrosine metabolism; Phenylalanine metabolism; Benzoate degradation; Tryptophan metabolism; Phenylalanine, tyrosine and tryptophan biosynthesis; Novobiocin biosynthesis; beta-Alanine metabolism; Selenocompound metabolism; Cyanoamino acid metabolism; D-Amino acid metabolism; Glutathione metabolism; Starch and sucrose metabolism; Amino sugar and nucleotide sugar metabolism; Streptomycin biosynthesis; Polyketide sugar unit biosynthesis; Acarbose and validamycin biosynthesis; Lipopolysaccharide biosynthesis; O-Antigen nucleotide sugar biosynthesis; Exopolysaccharide biosynthesis; Peptidoglycan biosynthesis; Teichoic acid biosynthesis; Glycerolipid metabolism; Inositol phosphate metabolism; Glycerophospholipid metabolism; alpha-Linolenic acid metabolism; Pyruvate metabolism; Chloroalkane and chloroalkene degradation; Glyoxylate and dicarboxylate metabolism; Propanoate metabolism; Styrene degradation; Butanoate metabolism; One carbon pool by folate; Methane metabolism; Carbon fixation by Calvin cycle; Other carbon fixation pathways; Thiamine metabolism; Riboflavin metabolism; Vitamin B6 metabolism; Nicotinate and nicotinamide metabolism; Pantothenate and CoA biosynthesis; Biotin metabolism; Lipoic acid metabolism; Folate biosynthesis; Porphyrin metabolism; Terpenoid backbone biosynthesis; Carotenoid biosynthesis; Pinene, camphor and geraniol degradation; Nitrogen metabolism; Sulfur metabolism; Caprolactam degradation; Biosynthesis of unsaturated fatty acids
